AGORA2 Escherichia coli O157 H7 str 1125: Glutamate metabolism
Organism: Escherichia coli O157 H7 str 1125
10 reactions and 15 genes.

- D-Glutamate ⇌ L-glutamate in the cytosol. glutamate racemase (EC 5.1.1.3), encoded by 997825.3.2870.peg.
- 4-Aminobutanoate + 2-Oxoglutarate ⇌ L-glutamate + Succinic semialdehyde in the cytosol. 4-aminobutyrate transaminase (EC 2.6.1.19), encoded by ECF_RS14590 or ECF_RS09265.
- 2-Oxoglutarate + L-alanine ⇌ L-glutamate + Pyruvate in the cytosol. L-Alanine Transaminase (EC 2.6.1.2), encoded by 997825.3.4557.peg.
- ATP + L-glutamate + Ammonium → ADP + L-glutamine + H+ + phosphate in the cytosol. Glutamine Synthetase (EC 6.3.1.2), encoded by 997825.3.2753_18.peg.
- L-glutamine + H2O → L-glutamate + Ammonium in the cytosol. glutaminase (EC 1.4.1.13, 1.4.7.1, 3.5.1.2, 3.5.1.38, 4.3.3.6, 6.3.4.2, 6.3.5.2, 6.3.5.4, 6.3.5.5), encoded by 997825.3.3387.peg or 997825.3.797.peg.
- L-glutamate + H+ → 4-Aminobutanoate + CO2 in the cytosol. Glutamate Decarboxylase (EC 4.1.1.15), encoded by ECF_RS09895 or ECF_RS06080.
- 2 L-glutamate + NADP+ ⇌ 2-Oxoglutarate + L-glutamine + H+ + NADPH in the cytosol. L-Glutamate:NADP+ oxidoreductase (transaminating) (EC 1.4.1.13), encoded by (ECF_RS17075 or ECF_RS00585) and ECF_RS00590.
- 2-Oxoglutarate + L-glutamine + H+ + NADH → 2 L-glutamate + NAD+ in the cytosol. glutamate synthase (NADH2) (EC 1.4.1.13), encoded by 997825.3.5538_1.peg or 997825.3.5539_2.peg.
- 1-Pyrroline-5-carboxylate + 2 H2O + NAD+ → L-glutamate + H+ + NADH in the cytosol. 1-pyrroline-5-carboxylate dehydrogenase (EC 1.5.1.12), encoded by ECF_RS02870.
- L-Glutamate 5-semialdehyde + H2O + NAD+ → L-glutamate + 2 H+ + NADH in the cytosol. 1-pyrroline-5-carboxylate dehydrogenase (EC 1.5.1.12), encoded by ECF_RS02870.